EMBL GEMs Gemmatimonas aurantiaca T 27: Pentose phosphate pathway
Organism: Gemmatimonas aurantiaca T 27
10 reactions and 6 genes.
The model file names no subsystems; reactions are grouped by the subsystem or pathway that their identifiers have in BiGG, VMH, KEGG or MetaCyc, so a group may be only a fragment of its pathway.

reaction | equation | compartment | EC | gene rule | PMID
FBA3: Sedoheptulose 1,7-bisphosphate D-glyceraldehyde-3-phosphate-lyase | Sedoheptulose 1,7-bisphosphate <=> Dihydroxyacetone phosphate + D-Erythrose 4-phosphate | cytosol | 4.1.2.13 | - | -
TALA: Transaldolase | Glyceraldehyde 3-phosphate + Sedoheptulose 7-phosphate <=> D-Erythrose 4-phosphate + D-Fructose 6-phosphate | cytosol | 2.2.1.2 | WP_012682592.1 | -
TKT2: Transketolase | D-Erythrose 4-phosphate + D-Xylulose 5-phosphate <=> D-Fructose 6-phosphate + Glyceraldehyde 3-phosphate | cytosol | 2.2.1.1 | WP_015895615.1 | -
TKT1: Transketolase | Alpha-D-Ribose 5-phosphate + D-Xylulose 5-phosphate <=> Glyceraldehyde 3-phosphate + Sedoheptulose 7-phosphate | cytosol | 2.2.1.1 | WP_015895615.1 | -
G6PDH2r: Glucose 6-phosphate dehydrogenase | D-Glucose 6-phosphate + NADP+ <=> 6-phospho-D-glucono-1,5-lactone + H+ + NADPH | cytosol | 1.1.1.49 | - | -
PGL: 6-phosphogluconolactonase | 6-phospho-D-glucono-1,5-lactone + H2O => 6-Phospho-D-gluconate + H+ | cytosol | 3.1.1.31 | WP_012682451.1 | -
GND: Phosphogluconate dehydrogenase | 6-Phospho-D-gluconate + NADP+ => CO2 + NADPH + D-Ribulose 5-phosphate | cytosol | 1.1.1.44 | - | -
RPE: Ribulose 5-phosphate 3-epimerase | D-Ribulose 5-phosphate <=> D-Xylulose 5-phosphate | cytosol | 5.1.3.1 | WP_012682110.1 | -
RPI: Ribose-5-phosphate isomerase | Alpha-D-Ribose 5-phosphate <=> D-Ribulose 5-phosphate | cytosol | 5.3.1.6 | WP_041265330.1 | -
SBP: Sedoheptulose-bisphosphatase | H2O + Sedoheptulose 1,7-bisphosphate => Phosphate + Sedoheptulose 7-phosphate | cytosol | 3.1.3.37 | WP_012682945.1 | -

Genes: WP_012682451.1, WP_012682110.1, WP_041265330.1, WP_012682945.1, WP_012682592.1, WP_015895615.1